Fatty acid degradation - Bacillus subtilis subsp. subtilis RO-NN-1
KEGG pathway bsr00071
Organism: Bacillus subtilis subsp. subtilis RO-NN-1 (Prokaryotes > Bacteria > Bacilli > Bacillus)
Genes are placed on KEGG's reference pathway by orthology. The organism may not use every step.
Class: Metabolism > Lipid metabolism

beta-Oxidation (module M00087, partly present):
Step 1: Palmitoyl-CoA => trans-Hexadec-2-enoyl-CoA. Reaction R01279. No gene is listed for this step.
Step 2: trans-Hexadec-2-enoyl-CoA <=> (S)-3-Hydroxyhexadecanoyl-CoA. (S)-3-Hydroxyhexadecanoyl-CoA <=> trans-Hexadec-2-enoyl-CoA + H2O (R04738, EC 4.2.1.17). Catalysed by enoyl-CoA hydratase: I33_2909.
Step 3: (S)-3-Hydroxyhexadecanoyl-CoA <=> 3-Oxopalmitoyl-CoA. (S)-3-Hydroxyhexadecanoyl-CoA + NAD+ <=> 3-Oxopalmitoyl-CoA + NADH + H+ (R04737, EC 1.1.1.35). Catalysed by 3-hydroxyacyl-CoA dehydrogenase: I33_3392.
Step 4: 3-Oxopalmitoyl-CoA <=> Tetradecanoyl-CoA + Acetyl-CoA. Tetradecanoyl-CoA + Acetyl-CoA <=> CoA + 3-Oxopalmitoyl-CoA (R03991, EC 2.3.1.16). Catalysed by acetyl-CoA acyltransferase: I33_3391.
Step 5: Tetradecanoyl-CoA => trans-Tetradec-2-enoyl-CoA. Reaction R03990. No gene is listed for this step.
Step 6: trans-Tetradec-2-enoyl-CoA <=> (S)-3-Hydroxytetradecanoyl-CoA. (S)-3-Hydroxytetradecanoyl-CoA <=> trans-Tetradec-2-enoyl-CoA + H2O (R04740, EC 4.2.1.17). Catalysed by enoyl-CoA hydratase: I33_2909.
Step 7: (S)-3-Hydroxytetradecanoyl-CoA <=> 3-Oxotetradecanoyl-CoA. (S)-3-Hydroxytetradecanoyl-CoA + NAD+ <=> 3-Oxotetradecanoyl-CoA + NADH (R04739, EC 1.1.1.35). Catalysed by 3-hydroxyacyl-CoA dehydrogenase: I33_3392.
Step 8: 3-Oxotetradecanoyl-CoA <=> Lauroyl-CoA + Acetyl-CoA. Lauroyl-CoA + Acetyl-CoA <=> CoA + 3-Oxotetradecanoyl-CoA (R03858, EC 2.3.1.16). Catalysed by acetyl-CoA acyltransferase: I33_3391.
Step 9: Lauroyl-CoA => 2-trans-Dodecenoyl-CoA. Reaction R03857. No gene is listed for this step.
Step 10: 2-trans-Dodecenoyl-CoA <=> (S)-3-Hydroxydodecanoyl-CoA. (S)-3-Hydroxydodecanoyl-CoA <=> 2-trans-Dodecenoyl-CoA + H2O (R04170, EC 4.2.1.17). Catalysed by enoyl-CoA hydratase: I33_2909.
Step 11: (S)-3-Hydroxydodecanoyl-CoA <=> 3-Oxododecanoyl-CoA. (S)-3-Hydroxydodecanoyl-CoA + NAD+ <=> 3-Oxododecanoyl-CoA + NADH + H+ (R04741, EC 1.1.1.35). Catalysed by 3-hydroxyacyl-CoA dehydrogenase: I33_3392.
Step 12: 3-Oxododecanoyl-CoA <=> Decanoyl-CoA + Acetyl-CoA. Decanoyl-CoA + Acetyl-CoA <=> CoA + 3-Oxododecanoyl-CoA (R04742, EC 2.3.1.16). Catalysed by acetyl-CoA acyltransferase: I33_3391.
Step 13: Decanoyl-CoA => trans-Dec-2-enoyl-CoA. Reaction R04754. No gene is listed for this step.
Step 14: trans-Dec-2-enoyl-CoA <=> (S)-Hydroxydecanoyl-CoA. (S)-Hydroxydecanoyl-CoA <=> trans-Dec-2-enoyl-CoA + H2O (R04744, EC 4.2.1.17). Catalysed by enoyl-CoA hydratase: I33_2909.
Step 15: (S)-Hydroxydecanoyl-CoA <=> 3-Oxodecanoyl-CoA. (S)-Hydroxydecanoyl-CoA + NAD+ <=> 3-Oxodecanoyl-CoA + NADH + H+ (R04743, EC 1.1.1.35). Catalysed by 3-hydroxyacyl-CoA dehydrogenase: I33_3392.
Step 16: 3-Oxodecanoyl-CoA <=> Octanoyl-CoA + Acetyl-CoA. Octanoyl-CoA + Acetyl-CoA <=> CoA + 3-Oxodecanoyl-CoA (R03778, EC 2.3.1.16). Catalysed by acetyl-CoA acyltransferase: I33_3391.
Step 17: Octanoyl-CoA => trans-Oct-2-enoyl-CoA. Reaction R03777. No gene is listed for this step.
Step 18: trans-Oct-2-enoyl-CoA <=> (S)-3-Hydroxyoctanoyl-CoA. (S)-3-Hydroxyoctanoyl-CoA <=> trans-Oct-2-enoyl-CoA + H2O (R04746, EC 4.2.1.17). Catalysed by enoyl-CoA hydratase: I33_2909.
Step 19: (S)-3-Hydroxyoctanoyl-CoA <=> 3-Oxooctanoyl-CoA. (S)-3-Hydroxyoctanoyl-CoA + NAD+ <=> 3-Oxooctanoyl-CoA + NADH + H+ (R04745, EC 1.1.1.35). Catalysed by 3-hydroxyacyl-CoA dehydrogenase: I33_3392.
Step 20: 3-Oxooctanoyl-CoA <=> Hexanoyl-CoA + Acetyl-CoA. Hexanoyl-CoA + Acetyl-CoA <=> CoA + 3-Oxooctanoyl-CoA (R04747, EC 2.3.1.16). Catalysed by acetyl-CoA acyltransferase: I33_3391.
Step 21: Hexanoyl-CoA => trans-Hex-2-enoyl-CoA. Hexanoyl-CoA + FAD <=> trans-Hex-2-enoyl-CoA + FADH2 (R04751, EC 1.3.8.1). Catalysed by butyryl-CoA dehydrogenase: I33_3862.
Step 22: trans-Hex-2-enoyl-CoA <=> (S)-Hydroxyhexanoyl-CoA. Reaction R04749. No gene is listed for this step.
Step 23: (S)-Hydroxyhexanoyl-CoA <=> 3-Oxohexanoyl-CoA. (S)-Hydroxyhexanoyl-CoA + NAD+ <=> 3-Oxohexanoyl-CoA + NADH + H+ (R04748, EC 1.1.1.35). Catalysed by 3-hydroxyacyl-CoA dehydrogenase: I33_3392.
Step 24: 3-Oxohexanoyl-CoA <=> Butanoyl-CoA + Acetyl-CoA. Acetyl-CoA + Butanoyl-CoA <=> CoA + 3-Oxohexanoyl-CoA (R01177, EC 2.3.1.16, 2.3.1.9). Catalysed by acetyl-CoA C-acetyltransferase: I33_1168, mmgA (I33_2495); acetyl-CoA acyltransferase: I33_3391.
Step 25: Butanoyl-CoA => Crotonoyl-CoA. Butanoyl-CoA + FAD <=> FADH2 + Crotonoyl-CoA (R01175, EC 1.3.8.1). Catalysed by butyryl-CoA dehydrogenase: I33_3862.
Step 26: Crotonoyl-CoA <=> (S)-3-Hydroxybutanoyl-CoA. (S)-3-Hydroxybutanoyl-CoA <=> Crotonoyl-CoA + H2O (R03026, EC 4.2.1.17). Catalysed by enoyl-CoA hydratase: I33_2909.
Step 27: (S)-3-Hydroxybutanoyl-CoA <=> Acetoacetyl-CoA. (S)-3-Hydroxybutanoyl-CoA + NAD+ <=> Acetoacetyl-CoA + NADH + H+ (R01975, EC 1.1.1.35). Catalysed by 3-hydroxyacyl-CoA dehydrogenase: I33_3392.
Step 28: Acetoacetyl-CoA <=> Acetyl-CoA. 2 Acetyl-CoA <=> CoA + Acetoacetyl-CoA (R00238, EC 2.3.1.16, 2.3.1.9). Catalysed by acetyl-CoA C-acetyltransferase: I33_1168, mmgA; acetyl-CoA acyltransferase: I33_3391.

Further reactions:
- Hexadecanoic acid <=> Palmitoyl-CoA. ATP + Hexadecanoic acid + CoA <=> AMP + Palmitoyl-CoA + Diphosphate (R01280, EC 6.2.1.3). Catalysed by long-chain-fatty-acid---CoA ligase: I33_1159, I33_2911.
- Primary alcohol <=> Aldehyde. Primary alcohol + NAD+ <=> Aldehyde + NADH + H+ (R00623, EC 1.1.1.1). Catalysed by S-(hydroxymethyl)glutathione dehydrogenase / alcohol dehydrogenase: adhB (I33_2738).
- Aldehyde <=> Fatty acid. Aldehyde + NAD+ + H2O <=> Fatty acid + NADH + H+ (R00631, EC 1.2.1.3). Catalysed by aldehyde dehydrogenase (NAD+): I33_3949, I33_4157, I33_4041, I33_2169.
- Fatty acid => alpha-Hydroxy fatty acid. [Reduced NADPH---hemoprotein reductase] + Fatty acid + Oxygen <=> alpha-Hydroxy fatty acid + [Oxidized NADPH---hemoprotein reductase] + H2O (R04121, EC 1.14.14.1). Catalysed by cytochrome P450 / NADPH-cytochrome P450 reductase: I33_0816, I33_2757.

Compounds on the reference map, across all species:
CoA; Acetyl-CoA; Aldehyde; Butanoyl-CoA; Palmitoyl-CoA; Fatty acid; Primary alcohol; Acyl-carrier protein; Hexadecanoic acid; Acetoacetyl-CoA; Reduced rubredoxin; Oxidized rubredoxin; Glutarate; Hexadecanal; Glutaryl-CoA; Long-chain fatty acid; 1-Hexadecanol; Crotonoyl-CoA; (S)-3-Hydroxybutanoyl-CoA; Alkane; Lauroyl-CoA; Octanoyl-CoA; Tetradecanoyl-CoA; L-Palmitoylcarnitine; 2-trans-Dodecenoyl-CoA; omega-Hydroxy fatty acid; (R)-3-Hydroxybutanoyl-CoA; alpha-Hydroxy fatty acid; (S)-3-Hydroxyhexadecanoyl-CoA; 3-Oxopalmitoyl-CoA; (S)-3-Hydroxytetradecanoyl-CoA; 3-Oxotetradecanoyl-CoA; (S)-3-Hydroxydodecanoyl-CoA; 3-Oxododecanoyl-CoA; (S)-Hydroxydecanoyl-CoA; 3-Oxodecanoyl-CoA; (S)-3-Hydroxyoctanoyl-CoA; 3-Oxooctanoyl-CoA; (S)-Hydroxyhexanoyl-CoA; 3-Oxohexanoyl-CoA; Hexanoyl-CoA; trans-Hex-2-enoyl-CoA; trans-Hexadec-2-enoyl-CoA; trans-Tetradec-2-enoyl-CoA; Decanoyl-CoA; trans-Dec-2-enoyl-CoA; trans-Oct-2-enoyl-CoA; trans,cis-Lauro-2,6-dienoyl-CoA; cis,cis-3,6-Dodecadienoyl-CoA; Long-chain acyl-[acyl-carrier protein]

Modules complete in this genome:
- beta-Oxidation, acyl-CoA synthesis (M00086)

Related pathways:
- Citrate cycle (TCA cycle); Fatty acid biosynthesis; Glycerolipid metabolism; Glyoxylate and dicarboxylate metabolism; Butanoate metabolism
